modelGb8_bin50 (Angione-Lab/XTREAM-WP2-metabolic-modelling), a genome-scale metabolic model of an organism or community that the file does not name: subsystems with one or two reactions
The model file names no subsystems; reactions are grouped by the subsystem or pathway that their identifiers have in BiGG, VMH, KEGG or MetaCyc, so a group may be only a fragment of its pathway.

Pantothenate and CoA biosynthesis
- 2-Dehydropantoate ⇌ 3-Methyl-2-oxobutanoate + Formaldehyde in the cytosol. 2-dehydropantoate formaldehyde-lyase (3-methyl-2-oxobutanoate-forming) (EC 2.1.2.11, 4.1.2.12), no gene assigned.

Cofactor and Prosthetic Group Biosynthesis, Thiamine Metabolism
- 4-Hydroxy-benzyl alcohol + Nicotinamide adenine dinucleotide ⇌ 4-Hydroxybenzaldehyde + H+ + Nicotinamide adenine dinucleotide - reduced in the cytosol. 4 hydroxy benzyl alcohol dehydrogenase, no gene assigned.

Vitamins and Cofactor Biosynthesis
- Coenzyme A + H2O → 2 H+ + Pantetheine 4'-phosphate + Adenosine 3',5'-bisphosphate in the cytosol. Acyl Carrier Protein Synthase (EC 3.6.1.-), no gene assigned.

Purine synthesis
- Adenosine + DGTP → AMP + DGDP + H+ in the cytosol. Adenosine kinase, no gene assigned.

Selenoamino acid metabolism
- ATP + H+ + Selenate → Adenylylselenate + Diphosphate in the cytosol. Selenate adenylyltransferase (EC 2.7.7.4), encoded by NODE_21679_length_4787_cov_19_209003.
- Adenylylselenate + ATP → 3'-Phosphoadenylylselenate + ADP + H+ in the cytosol. Adenylyl-selenate kinase (EC 2.7.1.25), encoded by NODE_21679_length_4787_cov_19_209003.

Thiamine metabolism
- 5-amino-1-(5-phospho-D-ribosyl)imidazole + 2 H+ → 4-Amino-5-hydroxymethyl-2-methylpyrimidine + Glycolaldehyde + Phosphate in the cytosol. 4 amino 5 hydroxymethyl 2 methylpyrimidine synthetase, encoded by NODE_64361_length_2454_cov_19_954981.
- H2O + Thiamin monophosphate → Phosphate + Thiamin in the cytosol. Thiamin phosphatase (EC 3.1.3.2), no gene assigned.

Purine metabolism (De novo)
- 5-amino-1-(5-phospho-D-ribosyl)imidazole + ATP + CO2 + H2O → 5-amino-1-(5-phospho-D-ribosyl)imidazole-4-carboxylate + ADP + 2 H+ + Phosphate in the cytosol. Phosphoribosylaminoimidazole carboxylase  ATP dependent, encoded by NODE_187957_length_1178_cov_15_716830.

IMP Biosynthesis
- 5-amino-1-(5-phospho-D-ribosyl)imidazole + CO2 ⇌ 5-amino-1-(5-phospho-D-ribosyl)imidazole-4-carboxylate + H+ in the cytosol. Phosphoribosylaminoimidazole carboxylase (EC 4.1.1.21), encoded by NODE_187957_length_1178_cov_15_716830 or (NODE_108341_length_1733_cov_15_716329 and NODE_187957_length_1178_cov_15_716830).

Arabinogalactan biosynthesis
- D Arabinose + H+ + Nicotinamide adenine dinucleotide phosphate - reduced → Arabl D c + Nicotinamide adenine dinucleotide phosphate in the cytosol. ALDR, no gene assigned.
- Arabl D c + Nicotinamide adenine dinucleotide → H+ + Nicotinamide adenine dinucleotide - reduced + D-Xylulose in the cytosol. AL4D, encoded by NODE_18625_length_5216_cov_15_975586.

Glycerolipid metabolism
- D-Glyceraldehyde + H+ + Nicotinamide adenine dinucleotide phosphate - reduced ⇌ Glycerol + Nicotinamide adenine dinucleotide phosphate in the cytosol. Alcohol dehydrogenase  glycerol  NADP (EC 1.1.1.2, 1.1.1.21, 1.1.1.372, 1.1.1.72), encoded by NODE_48969_length_2922_cov_17_404953.
- ATP + Dihydroxyacetone → ADP + Dihydroxyacetone phosphate + H+ in the cytosol. Dihydroxyacetone kinase (EC 2.7.1.29), no gene assigned.

Ubiquinone Biosynthesis
- 2-Demethylmenaquinone 8 + S-Adenosyl-L-methionine + H+ → S-Adenosyl-L-homocysteine + Menaquinol 8 in the cytosol. S-adenosylmethione:2-demthylmenaquinone methyltransferase (menaquinone 8), no gene assigned.

Phenylalanine, tyrosine and tryptophan biosynthesis
- Chorismate + Ammonium → Anthranilate + H2O + H+ + Pyruvate in the cytosol. Anthranilate synthase 2 (EC 4.1.3.27), no gene assigned.

beta-Alanine metabolism
- Beta-Alanine + Pyruvate ⇌ L-Alanine + Malonate semialdehyde in the cytosol. B alanine pyruvate aminotransferase (EC 2.6.1.18), no gene assigned.

Sulfur metabolism
- Adenosine 5'-phosphosulfate + Reduced thioredoxin → AMP + 2 H+ + Sulfite + Oxidized thioredoxin in the cytosol. Adenosine 5'-phosphosulfate reductase; (EC 1.8.4.10), no gene assigned.

Histidine metabolism
- L-Aspartate + CO2 + Ammonium ⇌ N-Carbamoyl-L-aspartate + H2O + 2 H+ in the cytosol. ASLP, no gene assigned.
- ATP + Alpha-D-Ribose 5-phosphate ⇌ AMP + H+ + 5-Phospho-alpha-D-ribose 1-diphosphate in the cytosol. Phosphoribosylpyrophosphate synthetase (EC 2.7.6.1), no gene assigned.

Transport, ABC system
- ATP [cytosol] + Beta alanylL leucine [periplasm] + H2O [cytosol] → ADP [cytosol] + Beta alanylL leucine [cytosol] + H+ [cytosol] + Phosphate [cytosol]. Beta alanyl L leucine transport via ABC system  periplasm, no gene assigned.

Starch and sucrose metabolism
- ATP + Cellobiose + H2O → ADP + D-Glucose 6-phosphate + D-Glucose + H+ in the cytosol. Beta-glucoside kinase, no gene assigned.

Galactose metabolism
- CTP + D-Tagatose 6-phosphate → CDP + H+ + D-Tagatose 1,6-biphosphate in the cytosol. CT6PT, no gene assigned.
- Alpha-D-Galactose 1-phosphate + H+ + UTP ⇌ Diphosphate + UDPgalactose in the cytosol. Galactose 1 phosphate uridylyltransferase (EC 2.7.7.10, 2.7.7.64), encoded by NODE_107605_length_1741_cov_17_489917.

Membrane bioenergetics
- 4 H+ [cytosol] + Menaquinol 7 [cytosol] + 0.5 O2 [cytosol] → H2O [cytosol] + 4 H+ [extracellular space] + Menaquinone 7 [cytosol]. Menauinol oxidase  72 protons, no gene assigned.
- H+ + Menaquinone 7 + Nicotinamide adenine dinucleotide - reduced → Menaquinol 7 + Nicotinamide adenine dinucleotide in the cytosol. NADH dehydrogenase  Menaquinone 7  no proton, encoded by NODE_5544_length_9989_cov_26_352325.

Purine metabolism
- ATP + Deoxyadenosine → ADP + DAMP + H+ in the cytosol. Deoxyadenosine kinase (EC 2.7.1.145, 2.7.1.74, 2.7.1.76), no gene assigned.

Alternate Carbon and Nitrogen source, Dipeptide Metabolism
- Beta alanylL leucine + H2O → D-Alanine + L-Leucine in the cytosol. Beta alanine L leucine dipeptidase, no gene assigned.

Glyoxylate and dicarboxylate metabolism
- 4 Hydroxy 2 oxoglutarate ⇌ Glyoxylate + Pyruvate in the cytosol. 2-dehydro-3-deoxy-phosphogluconate aldolase (EC 4.1.3.16, 4.1.3.42), no gene assigned.
- Glyoxylate + L-Serine ⇌ Glycine + Hydroxypyruvate in the cytosol. Serine-glyoxilate aminotransferase (EC 2.6.1.45), no gene assigned.

Transport of unknown mechanism
- 2,3-Dihydroxybenzoate [cytosol] + H+ [cytosol] → 2,3-dihydroxybenzoate [extracellular space]. DH23t, no gene assigned.
- Thiamin [extracellular space] ⇌ Thiamin [cytosol]. Thiamine transprot (passive - red blood cell), no gene assigned.

Alternate Carbon, Ascorbate and Aldarate Metabolism
- 2,5-diketo-D-gluconate + H+ + Nicotinamide adenine dinucleotide phosphate - reduced → 2-Dehydro-D-gluconate + Nicotinamide adenine dinucleotide phosphate in the cytosol. 2 5 diketo D gluconate reductase, no gene assigned.

Lipids
- 2-Methylprop-2-enoyl-CoA + H2O + H+ ⇌ S 3 Hydroxyisobutyryl CoA C25H38N7O18P3S in the cytosol. Enoyl CoA hydratase  bacterial (EC 4.2.1.17), no gene assigned.

Methionine Salvage
- 2,3-diketo-5-methylthio-1-phosphopentane + H2O → 1,2-Dihydroxy-5-(methylthio)pent-1-en-3-one + Phosphate in the cytosol. Enolase-phosphatase E1 (EC 3.1.3.77), no gene assigned.

Cholesterol metabolism
- Farnesyl diphosphate + Isopentenyl diphosphate → Geranylgeranyl diphosphate + Diphosphate in the cytosol. Farnesyltranstransferase (EC 2.5.1.29), encoded by NODE_619_length_26254_cov_22_269667.
- Acetoacetyl-CoA + Acetyl-CoA + H2O → Coenzyme A + H+ + Hydroxymethylglutaryl CoA in the cytosol. Hydroxymethylglutaryl CoA synthase (EC 2.3.3.10), encoded by NODE_57264_length_2646_cov_13_346970.

Carbohydrate Metabolism
- ATP + D-Gluconate → 6-Phospho-D-gluconate + ADP + H+ in the cytosol. Gluconokinase, no gene assigned.
- ATP + Deamino-NAD+ + Ammonium → AMP + Nicotinamide adenine dinucleotide + Diphosphate + H+ in the cytosol. NAD synthase (nh3), no gene assigned.

Glycerophospholipid metabolism
- Glycerophosphoserine + H2O → Glycerol 3-phosphate + H+ + L-Serine in the periplasm. Glycerophosphodiester phosphodiesterase (Glycerophosphoserine) (EC 3.1.4.46), no gene assigned.

Glutathione metabolism
- 2 Reduced glutathione + Hydrogen peroxide → Oxidized glutathione + 2 H2O in the cytosol. Glutathione peridoxase (EC 1.11.1.9), encoded by NODE_157069_length_1340_cov_15_098054 or NODE_181417_length_1209_cov_32_519931.

Fatty Acid Degradation
- (S)-3-Hydroxybutanoyl-CoA + 4 H+ → Crotonyl-CoA + H2O in the cytosol. HBCH, no gene assigned.

Teichoic acid biosynthesis
- All trans Hexaprenyl diphosphate + Isopentenyl diphosphate → All-trans-Heptaprenyl diphosphate + Diphosphate in the cytosol. Trans-hexaprenyltranstransferase (EC 2.5.1.-), no gene assigned.

L-alpha-aminoadipic acid (L-AAA) biosynthesis
- 2-Oxoglutarate + L-Lysine ⇌ L 2 Aminoadipate 6 semialdehyde + L-Glutamate in the cytosol. R00457, no gene assigned.

Fructose and mannose metabolism
- GTP + H+ + D-Mannose 1-phosphate → GDP-D-mannose + Diphosphate in the cytosol. Mannose 1 phosphate guanylyltransferase (EC 2.7.7.13), encoded by NODE_124356_length_1577_cov_15_222733 or NODE_57379_length_2642_cov_16_823348.
- Nicotinamide adenine dinucleotide + D-Sorbitol → D-Fructose + H+ + Nicotinamide adenine dinucleotide - reduced in the cytosol. D sorbitol dehydrogenase  D fructose producing (EC 1.1.1.14, 1.1.1.15), encoded by NODE_48626_length_2935_cov_20_857639.

Fatty Acid Metabolism
- H+ + Malonyl CoA → Acetyl-CoA + CO2 in the cytosol. Malonyl-CoA Decarboxylase cytoplasmic (EC 4.1.1.9), encoded by NODE_17892_length_5336_cov_20_141640.

One carbon pool by folate
- Reduced ferredoxin + 3 H+ + 5,10-Methylenetetrahydrofolate → 5-Methyltetrahydrofolate + Oxidized ferredoxin in the cytosol. MRF, no gene assigned.

Alanine, aspartate and glutamate metabolism
- H+ + Malonate semialdehyde ⇌ Acetaldehyde + CO2 in the cytosol. MSADC, no gene assigned.

Lipid Metabolism
- H2O + Nicotinamide adenine dinucleotide ⇌ AMP + NMN + 2 H+ in the cytosol. NAD diphosphatase, peroxisomal, no gene assigned.

Oxidoreduction of electron transfer metabolites
- 4.5 H+ [cytosol] + Nicotinamide adenine dinucleotide - reduced [cytosol] + Ubiquinone-8 [cytosol] → 3.5 H+ [extracellular space] + Nicotinamide adenine dinucleotide [cytosol] + Ubiquinol-8 [cytosol]. NADH dehydrogenase (ubiquinone-8 & 3.5 protons) (EC 1.6.5.3), no gene assigned.

Nicotinate and nicotinamide metabolism
- H+ + Nicotinate + 5-Phospho-alpha-D-ribose 1-diphosphate ⇌ Nicotinate D-ribonucleotide + Diphosphate in the cytosol. NAPRTase (rev) (EC 2.4.2.11), no gene assigned.

Other
- H+ + Ammonia ⇌ Ammonium in the cytosol. Ammomnium proton dissociation, spontaneous (no gene).

Ubiquinone and other terpenoid-quinone biosynthesis
- All-trans-Heptaprenyl diphosphate + Isopentenyl diphosphate → All-trans-Octaprenyl diphosphate + Diphosphate in the cytosol. R05611, no gene assigned.

Porphyrin and chlorophyll metabolism
- Dihydrosirohydrochlorin + Nicotinamide adenine dinucleotide phosphate → H+ + Nicotinamide adenine dinucleotide phosphate - reduced + Sirohydrochlorin in the cytosol. PC2DHG, no gene assigned.

Glycolysis
- Coenzyme A + FMN C17H19N4O9P + H+ + Pyruvate → Acetyl-CoA + CO2 + Reduced FMN in the cytosol. PDH2, no gene assigned.

Anaplerotic Reactions
- ATP + Oxaloacetate → ADP + CO2 + Phosphoenolpyruvate in the cytosol. Phosphoenolpyruvate carboxykinase (EC 4.1.1.49), encoded by NODE_17392_length_5420_cov_19_886673.

CoA Biosynthesis
- D-4'-Phosphopantothenate + ATP + L-Cysteine → N-((R)-4-Phosphopantothenoyl)-L-cysteine + AMP + H+ + Diphosphate in the cytosol. 4'-Phosphopantothenate:L-cysteine ligase (EC 6.3.2.5), no gene assigned.

Nucleotides and nucleic acids
- ATP + N2-Formyl-N1-(5-phospho-D-ribosyl)glycinamide + L-Glutamine + H2O → ADP + 2-(Formamido)-N1-(5-phospho-D-ribosyl)acetamidine + L-Glutamate + 2 H+ + Phosphate in the cytosol. Phosphoribosylformylglycinamidine synthase (EC 6.3.5.3), encoded by NODE_5410_length_10111_cov_13_841388.

ROS Detoxification
- 2 H+ + 2 Superoxide anion → Hydrogen peroxide + O2 in the cytosol. Superoxide dismutase (EC 1.15.1.1), encoded by NODE_50846_length_2853_cov_12_332380.

MAL transport
- L-Malate [cytosol] + Succinate [extracellular space] ⇌ L-Malate [extracellular space] + Succinate [cytosol]. SUCMALt, no gene assigned.

Tryptophan metabolism
- 2-Oxoglutarate + L-Tryptophan ⇌ L-Glutamate + Indolepyruvate in the cytosol. Tryptophan transaminase (EC 2.6.1.27), encoded by NODE_121594_length_1602_cov_15_703943.

PEP-dependent transporter
- H2O [cytosol] + Phosphoenolpyruvate [cytosol] + UDP-N-acetyl-3-O-(1-carboxyvinyl)-D-glucosamine [extracellular space] → 3 H+ [cytosol] + Phosphate [cytosol] + Pyruvate [cytosol] + UDP-N-acetyl-3-O-(1-carboxyvinyl)-D-glucosamine [cytosol]. UACCpts, no gene assigned.

UREA CYCLE
- H2O + 2 H+ + Urea → CO2 + 2 Ammonium in the cytosol. Urease (EC 3.5.1.5), encoded by NODE_69428_length_2334_cov_16_650724 or (NODE_147213_length_1403_cov_11_807864 and NODE_30111_length_3943_cov_8_996142) or (NODE_147213_length_1403_cov_11_807864 and NODE_69428_length_2334_cov_16_650724).

Channel-type facilitator
- Zinc [extracellular space] → Zinc [cytosol]. Cation Diffusion Facilitator (Cdf) Tcdb:2.A.4.2.3, encoded by NODE_145325_length_1415_cov_16_679412.

Biomass and maintenance functions
- ATP + H2O → ADP + H+ + Phosphate in the cytosol. ATP maintenance requirement (EC 3.6.1.15, 3.6.1.3, 3.6.1.5), no gene assigned.